Exopolysaccharide biosynthesis - Limosilactobacillus reuteri TD1
KEGG pathway lrr00543
Organism: Limosilactobacillus reuteri TD1 (Prokaryotes > Bacteria > Bacilli > Limosilactobacillus)
The steps and any description are KEGG's general ones. This genome's genes are matched to them by orthology.
Class: Metabolism > Glycan biosynthesis and metabolism

[Genes]
- N134_09995: glycosyl transferase [K11936; EC 2.4.1.-]
